De Novo Triacylglycerol Biosynthesis TG(16:0/18:4(6Z,9Z,12Z,15Z)/20:2(11Z,14Z)) (SMP0074054, PW075070)

Organism: Bos taurus
Category: Metabolite Pathway / Metabolic
Propagated by homology from SMP0032751

Summary:
A triglyceride (TG, triacylglycerol, TAG, or triacylglyceride) is an ester derived from glycerol and three fatty acids. Triglycerides are the main constituents of body fat in humans and other animals, as well as vegetable fat. They are also present in the blood to enable the bidirectional transference of adipose fat and blood glucose from the liver, and are a major component of human skin oils (Wikipedia). De novo biosynthesis of triglycerides is also known as the phosphatidic acid pathway, and it is mainly associated with the liver and adipose tissue. All membrane-localized enzymes are coloured dark green in the image. First, dihydroxyacetone phosphate (or glycerone phosphate) from glycolysis is used by the cytosolic enzyme glycerol-3-phosphate dehydrogenase [NAD(+)] to synthesize sn-glycerol 3-phosphate. Second, the mitochondrial outer membrane enzyme glycerol-3-phosphate acyltransferase esterifies an acyl-group to the sn-1 position of sn-glycerol 3-phosphate to form 1-acyl-sn-glycerol 3-phosphate (lysophosphatidic acid or LPA). The next three steps are localized to the endoplasmic reticulum membrane. The enzyme 1-acyl-sn-glycerol-3-phosphate acyltransferase converts LPA into phosphatidic acid (1,2-diacyl-sn-glycerol 3-phosphate) by esterifying an acyl-group to the sn-2 position of the glycerol backbone. Next, magnesium-dependent phosphatidate phosphatase catalyzes the conversion of phosphatidic acid into diacylglycerol. Last, the enzyme diacylglycerol O-acyltransferase synthesizes triacylglycerol from diacylglycerol and a fatty acyl-CoA.

Steps:
1. NADH + Dihydroxyacetone phosphate + Hydrogen Ion => NAD + Glycerol 3-phosphate; enzyme: Glycerol-3-phosphate dehydrogenase [NAD(+)], cytoplasmic (GPD1)
2. Palmityl-CoA + Glycerol 3-phosphate => Coenzyme A + LPA(16:0/0:0); enzyme: Dihydroxyacetone phosphate acyltransferase (GNPAT)
3. Transport: LPA(16:0/0:0) [Mitochondrial Outer Membrane] => LPA(16:0/0:0) [Endoplasmic Reticulum Membrane]
4. LPA(16:0/0:0) + Stearidonoyl-CoA => Coenzyme A + PA(16:0/18:4(6Z,9Z,12Z,15Z)); enzyme: 1-acyl-sn-glycerol-3-phosphate acyltransferase alpha (AGPAT1)
5. PA(16:0/18:4(6Z,9Z,12Z,15Z)) + Water => DG(16:0/18:4(6Z,9Z,12Z,15Z)/0:0) + Phosphate; enzyme: Lipin 1 (LPIN1)
6. DG(16:0/18:4(6Z,9Z,12Z,15Z)/0:0) + Eicosadienoyl-CoA => Coenzyme A + TG(16:0/18:4(6Z,9Z,12Z,15Z)/20:2(11Z,14Z)); enzyme: Diacylglycerol O-acyltransferase 1 (DGAT1)

Linked pathways:
Glycolysis via Dihydroxyacetone phosphate

Proteins:
Glycerol-3-phosphate dehydrogenase [NAD(+)], cytoplasmic (GPD1, Q5EA88); Dihydroxyacetone phosphate acyltransferase (GNPAT, A4IF87); Lipin 1 (LPIN1, E1BPE8); Diacylglycerol O-acyltransferase 1 (DGAT1, Q8MK44); 1-acyl-sn-glycerol-3-phosphate acyltransferase alpha (AGPAT1, Q95JH2)

Metabolites:
Coenzyme A; DG(16:0/18:4(6Z,9Z,12Z,15Z)/0:0); Dihydroxyacetone phosphate; Eicosadienoyl-CoA; Glycerol 3-phosphate; Hydrogen Ion; LPA(16:0/0:0); NAD; NADH; PA(16:0/18:4(6Z,9Z,12Z,15Z)); Palmityl-CoA; Phosphate; Stearidonoyl-CoA; TG(16:0/18:4(6Z,9Z,12Z,15Z)/20:2(11Z,14Z)); Water

References:
PMID 8944226, PMID 16305752, PMID 11860120, PMID 19393038, PMID 11827942, PMID 12077321